Aliivibrio_salmonicida_A_NWS_MAG_00012_testmultiplegenomes (TheMEMOLab/SalmonMicrobialGenomeAtlas_SMGA): Valine, leucine and isoleucine biosynthesis
Organism: Aliivibrio salmonicida
11 reactions and 11 genes.
The model file names no subsystems; reactions are grouped by the subsystem or pathway that their identifiers have in BiGG, VMH, KEGG or MetaCyc, so a group may be only a fragment of its pathway.

1. 2R 3S 3 methylmalate NAD plus oxidoreductase, EC 1.1.1.85
   CO2 + NADH + 2-Oxobutanoate <-> NAD+ + D-erythro-3-Methylmalate  (cytosol)
   Genes: Aliivibrio_salmonicida_A_NWS_MAG_00012__testmultiplegenomes.RAST.CDS.987

2. L Valine pyruvate aminotransferase, EC 2.6.1.66
   Pyruvate + L-Valine <-> L-Alanine + 3-Methyl-2-oxobutanoate  (cytosol)
   Genes: Aliivibrio_salmonicida_A_NWS_MAG_00012__testmultiplegenomes.RAST.CDS.666

3. acetyl CoA 3 methyl 2 oxobutanoate C acetyltransferase thioester hydrolysing carboxymethyl forming, EC 2.3.3.13, 4.1.3.12
   H2O + Acetyl-CoA + 3-Methyl-2-oxobutanoate -> H+ + CoA + 3-Carboxy-3-hydroxy-4-methylpentanoate  (cytosol)
   Genes: Aliivibrio_salmonicida_A_NWS_MAG_00012__testmultiplegenomes.RAST.CDS.986

4. 2 Isopropylmalate hydro lyase, EC 4.2.1.33
   3-Carboxy-3-hydroxy-4-methylpentanoate <-> H2O + 2-Isopropylmaleate  (cytosol)
   Genes: Aliivibrio_salmonicida_A_NWS_MAG_00012__testmultiplegenomes.RAST.CDS.989 or (Aliivibrio_salmonicida_A_NWS_MAG_00012__testmultiplegenomes.RAST.CDS.989 and Aliivibrio_salmonicida_A_NWS_MAG_00012__testmultiplegenomes.RAST.CDS.988) or Aliivibrio_salmonicida_A_NWS_MAG_00012__testmultiplegenomes.RAST.CDS.988

5. 3 Isopropylmalate hydro lyase, EC 4.2.1.33
   3-Carboxy-2-hydroxy-4-methylpentanoate <-> H2O + 2-Isopropylmaleate  (cytosol)
   Genes: Aliivibrio_salmonicida_A_NWS_MAG_00012__testmultiplegenomes.RAST.CDS.989 or (Aliivibrio_salmonicida_A_NWS_MAG_00012__testmultiplegenomes.RAST.CDS.988 and Aliivibrio_salmonicida_A_NWS_MAG_00012__testmultiplegenomes.RAST.CDS.989) or Aliivibrio_salmonicida_A_NWS_MAG_00012__testmultiplegenomes.RAST.CDS.988

6. 3 Isopropylmalate NAD plus oxidoreductase, EC 1.1.1.85
   NAD+ + 3-Carboxy-2-hydroxy-4-methylpentanoate <-> H+ + NADH + 3-Carboxy-4-methyl-2-oxopentanoate  (cytosol)
   Genes: Aliivibrio_salmonicida_A_NWS_MAG_00012__testmultiplegenomes.RAST.CDS.987

7. R01652
   H+ + 3-Carboxy-4-methyl-2-oxopentanoate -> CO2 + 4-Methyl-2-oxopentanoate  (cytosol)
   Genes: unknown gene

8. 2 3 Dihydroxy 3 methylbutanoate NADP plus oxidoreductase isomerizing, EC 1.1.1.86
   NADP+ + (R)-2,3-Dihydroxy-3-methylbutanoate <-> H+ + NADPH + 2-Oxo-3-hydroxyisovalerate  (cytosol)
   Genes: Aliivibrio_salmonicida_A_NWS_MAG_00012__testmultiplegenomes.RAST.CDS.2998

9. 2 3 Dihydroxy 3 methylpentanoate NADP plus oxidoreductase isomerizing, EC 1.1.1.86
   NADP+ + (R)-2,3-Dihydroxy-3-methylpentanoate <-> H+ + NADPH + (R)-3-Hydroxy-3-methyl-2-oxopentanoate  (cytosol)
   Genes: Aliivibrio_salmonicida_A_NWS_MAG_00012__testmultiplegenomes.RAST.CDS.2998

10. 2 3 Dihydroxy 3 methylpentanoate hydro lyase, EC 4.2.1.9
   (R)-2,3-Dihydroxy-3-methylpentanoate -> H2O + (S)-3-Methyl-2-oxopentanoate  (cytosol)
   Genes: Aliivibrio_salmonicida_A_NWS_MAG_00012__testmultiplegenomes.RAST.CDS.2555

11. pyruvate 2 oxobutanoate acetaldehydetransferase decarboxylating, EC 2.2.1.6
   H+ + Pyruvate + 2-Oxobutanoate -> CO2 + (S)-2-Aceto-2-hydroxybutanoate  (cytosol)
   Genes: (Aliivibrio_salmonicida_A_NWS_MAG_00012__testmultiplegenomes.RAST.CDS.93 or Aliivibrio_salmonicida_A_NWS_MAG_00012__testmultiplegenomes.RAST.CDS.2557) or (Aliivibrio_salmonicida_A_NWS_MAG_00012__testmultiplegenomes.RAST.CDS.94 or Aliivibrio_salmonicida_A_NWS_MAG_00012__testmultiplegenomes.RAST.CDS.2556)

Genes: Aliivibrio_salmonicida_A_NWS_MAG_00012__testmultiplegenomes.RAST.CDS.987, Aliivibrio_salmonicida_A_NWS_MAG_00012__testmultiplegenomes.RAST.CDS.986, Aliivibrio_salmonicida_A_NWS_MAG_00012__testmultiplegenomes.RAST.CDS.666, Aliivibrio_salmonicida_A_NWS_MAG_00012__testmultiplegenomes.RAST.CDS.989, Aliivibrio_salmonicida_A_NWS_MAG_00012__testmultiplegenomes.RAST.CDS.988, Aliivibrio_salmonicida_A_NWS_MAG_00012__testmultiplegenomes.RAST.CDS.2998, Aliivibrio_salmonicida_A_NWS_MAG_00012__testmultiplegenomes.RAST.CDS.2555, Aliivibrio_salmonicida_A_NWS_MAG_00012__testmultiplegenomes.RAST.CDS.93, Aliivibrio_salmonicida_A_NWS_MAG_00012__testmultiplegenomes.RAST.CDS.2557, Aliivibrio_salmonicida_A_NWS_MAG_00012__testmultiplegenomes.RAST.CDS.94, Aliivibrio_salmonicida_A_NWS_MAG_00012__testmultiplegenomes.RAST.CDS.2556